Phycisphaera-mikurensis (paromita98/RECONSTRUCTION-OF-GENOME-SCALE-METABOLIC-MODEL): glycerol degradation I
Organism: Phycisphaera mikurensis
8 reactions and 1 gene.

1. ATP:glycerol 3-phosphotransferase, EC 2.7.1.30
   ATP + Glycerol -> H+ + ADP + Glycerol-3-phosphate  (cytosol)
   Genes: NC_017080_1_2774421_2772943

2. glycerol-3-phosphate dehydrogenase (menaquinone 7), EC 1.1.5.3
   Glycerol-3-phosphate + Menaquinone 7 -> Glycerone-phosphate + mql7  (cytosol)

3. sn-glycerol 3-phosphate:ubiquinone-8 oxidoreductase, EC 1.1.5.3
   Glycerol-3-phosphate + Ubiquinone-8 -> Glycerone-phosphate + Ubiquinol-8  (cytosol)

4. glycerol-3-phosphate dehydrogenase (menaquinone-8), EC 1.1.5.3
   Glycerol-3-phosphate + Menaquinone 8 -> Glycerone-phosphate + Menaquinol 8  (cytosol)

5. anaerobic glycerol-3-phosphate dehydrogenase, EC 1.1.5.3
   Glycerol-3-phosphate + 2-Demethylmenaquinone 8 -> Glycerone-phosphate + 2-Demethylmenaquinol 8  (cytosol)

6. glycerol-3-phosphate dehydrogenase (methylmenaquinone 7), EC 1.1.5.3
   Glycerol-3-phosphate + methylmenaquinone 7 -> Glycerone-phosphate + methymenaquinol 7  (cytosol)

7. sn-glycerol 3-phosphate:ubiquinone oxidoreductase, EC 1.1.5.3
   Glycerol-3-phosphate + Q -> Glycerone-phosphate + QH2  (cytosol)

8. sn-glycerol 3-phosphate:quinone oxidoreductase, EC 1.1.5.3
   Glycerol-3-phosphate + Chinone -> Glycerone-phosphate + Quinol  (cytosol)